De Novo Triacylglycerol Biosynthesis TG(18:1(11Z)/24:0/18:4(6Z,9Z,12Z,15Z)) (SMP0154787)

Organism: Bos taurus
Category: Metabolite Pathway / Metabolic
Propagated by homology from SMP0021775

Description:
A triglyceride (TG, triacylglycerol, TAG, or triacylglyceride) is an ester derived from glycerol and three fatty acids. Triglycerides are the main constituents of body fat in humans and other animals, as well as vegetable fat. They are also present in the blood to enable the bidirectional transference of adipose fat and blood glucose from the liver, and are a major component of human skin oils. (Wikipedia) De novo biosynthesis of triglycerides is also known as the phosphatidic acid pathway, and it is mainly associated with the liver and adipose tissue. All membrane-localized enzymes are coloured dark green in the image. First, dihydroxyacetone phosphate (or glycerone phosphate) from glycolysis is used by the cytosolic enzyme glycerol-3-phosphate dehydrogenase [NAD(+)] to synthesize sn-glycerol 3-phosphate. Second, the mitochondrial outer membrane enzyme glycerol-3-phosphate acyltransferase esterifies an acyl-group to the sn-1 position of sn-glycerol 3-phosphate to form 1-acyl-sn-glycerol 3-phosphate (lysophosphatidic acid or LPA). The next three steps are localized to the endoplasmic reticulum membrane. The enzyme 1-acyl-sn-glycerol-3-phosphate acyltransferase converts LPA into phosphatidic acid (1,2-diacyl-sn-glycerol 3-phosphate) by esterifying an acyl-group to the sn-2 position of the glycerol backbone. Next, magnesium-dependent phosphatidate phosphatase catalyzes the conversion of phosphatidic acid into diacylglycerol. Last, the enzyme diacylglycerol O-acyltransferase synthesizes triacylglycerol from diacylglycerol and a fatty acyl-CoA.

Reactions among these elements:
1. Dihydroxyacetone phosphate + NADH => Glycerol 3-phosphate + NAD; catalyst: Glycerol-3-phosphate dehydrogenase [NAD(+)], cytoplasmic (GPD1)
2. cis-Vaccenoyl-CoA + Glycerol 3-phosphate => Coenzyme A + LysoPA(18:1(11Z)/0:0); catalyst: Glycerol-3-phosphate acyltransferase (GNPAT), glycerol-3-phosphate acyltransferase
3. LysoPA(18:1(11Z)/0:0) + Tetracosanoyl-CoA   => Coenzyme A + PA(18:1(11Z)/24:0); catalyst: 1-Acyl-sn-glycerol-3-phosphate acyltransferase (AGPAT1)
4. PA(18:1(11Z)/24:0) + Water => DG(18:1(11Z)/24:0/0:0) + Phosphate; catalyst: Phosphatidate phosphatase
5. DG(18:1(11Z)/24:0/0:0) + Stearidonoyl-CoA => TG(18:1(11Z)/24:0/18:4(6Z,9Z,12Z,15Z)) + Coenzyme A; catalyst: Diacylglycerol O-acyltransferase

Proteins:
Glycerol-3-phosphate dehydrogenase [NAD(+)], cytoplasmic (GPD1, Q5EA88)

Metabolites:
cis-Vaccenoyl-CoA; Coenzyme A; DG(18:1(11Z)/24:0/0:0); Dihydroxyacetone phosphate; Glycerol 3-phosphate; Hydrogen Ion; LysoPA(18:1(11Z)/0:0); NAD; NADH; PA(18:1(11Z)/24:0); Phosphate; Stearidonoyl-CoA; Tetracosanoyl-CoA  ; TG(18:1(11Z)/24:0/18:4(6Z,9Z,12Z,15Z)); Water

References:
PMID 16305752, PMID 16276094, PMID 11860120, PMID 19393038, PMID 11827942, PMID 12077321